Escherichia coli str. K-12 substr. MG1655 merged with RP_model_1_1 (brsynth/rptools): Nitrogen metabolism
Organism: Escherichia coli K-12
7 reactions and 11 genes.
The model file names no subsystems; reactions are grouped by the subsystem or pathway that their identifiers have in BiGG, VMH, KEGG or MetaCyc, so a group may be only a fragment of its pathway.

1. R39AD2641
   ubiquinol-8 [cytoplasm] + nitrate [periplasmic space] => nitrite [periplasmic space] + H2O [periplasmic space] + ubiquinone-8 [cytoplasm]
   Genes: NAPA_ECOLI and NAPB_ECOLI and NAPC_ECOLI and NAPG_ECOLI and NAPH_ECOLI
   Rhea 29123, 29124; MetaNetX MNXR101987

2. R2DFE54FB
   2 H(+) [periplasmic space] + nitrite [periplasmic space] + 3 menaquinol-8 [cytoplasm] => NH4(+) [periplasmic space] + 2 H2O [periplasmic space] + 3 menaquinone-8 [cytoplasm]
   Genes: NRFA_ECOLI and NRFB_ECOLI and NRFC_ECOLI and NRFD_ECOLI
   Rhea 29163, 29164; MetaNetX MNXR102065

3. RB90046C8
   2 H(+) [periplasmic space] + nitrite [periplasmic space] + 3 ubiquinol-8 [cytoplasm] => NH4(+) [periplasmic space] + 2 H2O [periplasmic space] + 3 ubiquinone-8 [cytoplasm]
   Genes: NRFA_ECOLI and NRFB_ECOLI and NRFC_ECOLI and NRFD_ECOLI
   Rhea 29155, 29156; MetaNetX MNXR102064

4. R6C7A66BF, EC 4.2.1.104
   3 H(+) + cyanate + hydrogencarbonate => 2 CO2 + NH4(+)  (cytoplasm)
   Genes: CYNS_ECOLI
   Rhea 11120, 11121; KEGG R10079; MetaNetX MNXR138188

5. R78C92ADE, EC 1.14.12.17
   NADH + 2 nitric oxide + 2 O2 => H(+) + 2 nitrate + NAD(+)  (cytoplasm)
   Genes: HMP_ECOLI
   Rhea 19469, 19470; KEGG R05724; MetaNetX MNXR101996

6. RC97C90E1, EC 1.14.12.17
   2 nitric oxide + 2 O2 + NADPH => H(+) + 2 nitrate + NADP(+)  (cytoplasm)
   Genes: HMP_ECOLI
   Rhea 19465, 19466; KEGG R05725; MetaNetX MNXR101997

7. RF4D3D451, EC 1.7.99.4
   nitrate [periplasmic space] + menaquinol-8 [cytoplasm] => nitrite [periplasmic space] + H2O [periplasmic space] + menaquinone-8 [cytoplasm]
   Genes: NAPA_ECOLI and NAPB_ECOLI and NAPC_ECOLI
   MetaNetX MNXR101989